A KEGG organism pathway
Organism: Chryseobacterium sp. C-71 (Prokaryotes > Bacteria > Bacteroidota > Chryseobacterium)
Genes are placed on KEGG's reference pathway by orthology. The organism may not use every step.

[Reactions]
3-Oxo-OPC8-CoA => OPC6-CoA. OPC6-CoA + Acetyl-CoA <=> CoA + 3-Oxo-OPC8-CoA (R07891, EC 2.3.1.16). Catalysed by acetyl-CoA acyltransferase: LNP04_02415.
3-Oxo-OPC6-CoA => OPC4-CoA. OPC4-CoA + Acetyl-CoA <=> CoA + 3-Oxo-OPC6-CoA (R07895, EC 2.3.1.16). Catalysed by acetyl-CoA acyltransferase: LNP04_02415.
3-Oxo-OPC4-CoA => (+)-7-Isojasmonic acid CoA. (+)-7-Isojasmonic acid CoA + Acetyl-CoA <=> CoA + 3-Oxo-OPC4-CoA (R07899, EC 2.3.1.16). Catalysed by acetyl-CoA acyltransferase: LNP04_02415.

The pathway described above: alpha-Linolenic acid metabolism - Chryseobacterium sp. C-71
KEGG pathway ctur00592
Class: Metabolism > Lipid metabolism
